Model Exported from COBRA Toolbox (emilpaulitz/PCM): MetaCyc:L-leucine biosynthesis
Organism: an organism or community that the file does not name
6 reactions and 8 genes.

reaction | equation | compartment | EC | gene rule | PMID
L-Leucine:2-oxoglutarate aminotransferase | alpha-Ketoglutarate, 2-Oxoglutarate + L-Leucine <=> Glutamate + 4-Methyl-2-oxopentanoate | chloroplast | 2.6.1.42 | ATShahdara_3G45570 | -
acetyl-CoA:3-methyl-2-oxobutanoate C-acetyltransferase (thioester-hydrolysing, carboxymethyl-forming); | H2O, water + [FA0705] CoA 2:0 [Acetyl coenzyme A] + 3-Methyl-2-oxobutanoate => CoA + H+, proton + alpha-Isopropylmalate | chloroplast | 2.3.3.13 | ATShahdara_1G27120 or ATShahdara_1G66290 or ATShahdara_5G29760 or ATShahdara_5G29770 | -
2-Isopropylmalate hydro-lyase | 2 H+, proton + alpha-Isopropylmalate <=> H2O, water + 2-Isopropylmaleate | chloroplast | 4.2.1.33 | ATShahdara_2G41160 and ATShahdara_4G20330 | -
3-Isopropylmalate hydro-lyase | 2 H+, proton + (2R,3S)-3-Isopropylmalate <=> H2O, water + 2-Isopropylmaleate | chloroplast | 4.2.1.33 | ATShahdara_2G41160 and ATShahdara_4G20330 | -
(2R,3S)-3-isopropylmalate:NAD+ oxidoreductase | NAD+ + H+, proton + (2R,3S)-3-Isopropylmalate => NADH + (2S)-2-Isopropyl-3-oxosuccinate | chloroplast | 1.1.1.85 | ATShahdara_1G72540 | -
2-Oxo-4-methyl-3-carboxypentanoate decarboxylation | (2S)-2-Isopropyl-3-oxosuccinate => CO2, carbon dioxide + H+, proton + 4-Methyl-2-oxopentanoate | chloroplast | 1.1.1.85 | ATShahdara_1G72540 | -

Genes: ATShahdara_3G45570, ATShahdara_1G27120, ATShahdara_1G66290, ATShahdara_5G29760, ATShahdara_5G29770, ATShahdara_1G72540, ATShahdara_2G41160, ATShahdara_4G20330